Generic genome-scale metabolic model of Homo sapiens (jyryu3161/troppo): Tryptophan metabolism
Organism: Homo sapiens
6 reactions and 9 genes.

reaction | equation | compartment | EC | gene rule | PMID
HMR_3164 | crotonyl-CoA + H2O → (S)-3-hydroxybutyryl-CoA | mitochondria | 4.2.1.17 | HADHA and EHHADH and ECHS1 | 1735445, 8012501, 8188243, 13295248
HMR_3166 | (S)-3-hydroxybutyryl-CoA + NAD+ → acetoacetyl-CoA + H+ + NADH | mitochondria | 1.1.1.35, 1.1.1.211 | HSD17B10 and HADHA and HADH | 10231530, 10329704, 1651711, 1735445, 6773478, 7150615, 8188243, 8687463, 9553139, 8687463, 10231530
HMR_3885 | acetoacetyl-CoA + CoA ⇌ 2 acetyl-CoA | mitochondria | 2.3.1.9 | ACAT1 | 10064897, 10806397, 1121274, 11330060, 15733928, 1679347, 16927236, 17236799, 1735445, 1979337, 3194209, 6131897, 6378901, 7911016, 8241273, 3709573
HMR_8563 | H2O + indole-3-acetaldehyde + NAD+ → 2 H+ + indoleacetate + NADH | mitochondria | 1.2.1.4, 1.2.1.5 | ALDH2 or ALDH1B1 or ALDH7A1 | -
RE2426 | H2O + melatonin ⇌ 6-hydroxymelatonin + 2 H+ | cytosol | 3.4.21.59 | - | 12044950
RE2601C | H2O + melatonin ⇌ H+ + melatonin radical | cytosol | 3.4.15.1 | - | 12044950